Glycine, serine and threonine metabolism - Actinobacillus pleuropneumoniae JL03 (serotype 3)
KEGG pathway apj00260
Organism: Actinobacillus pleuropneumoniae JL03 (serotype 3) (Prokaryotes > Bacteria > other Gammaproteobacteria > Actinobacillus)
Projected from a reference pathway through KEGG orthologs, so not all of it need apply to this organism.
Class: Metabolism > Amino acid metabolism

[Serine biosynthesis, glycerate-3P => serine (module M00020, complete in this genome)]
1. 3-Phospho-D-glycerate <=> 3-Phosphonooxypyruvate. 3-Phospho-D-glycerate + NAD+ <=> 3-Phosphonooxypyruvate + NADH + H+ (R01513, EC 1.1.1.95). Catalysed by D-3-phosphoglycerate dehydrogenase / 2-oxoglutarate reductase: serA (APJL_1474).
2. 3-Phosphonooxypyruvate <=> O-Phospho-L-serine. O-Phospho-L-serine + 2-Oxoglutarate <=> 3-Phosphonooxypyruvate + L-Glutamate (R04173, EC 2.6.1.52). Catalysed by phosphoserine aminotransferase: serC (APJL_0700).
3. O-Phospho-L-serine => L-Serine. O-Phospho-L-serine + H2O <=> L-Serine + Orthophosphate (R00582, EC 3.1.3.3). Catalysed by phosphoserine phosphatase: serB (APJL_1241).

[Threonine biosynthesis, aspartate => homoserine => threonine (module M00018, partly present)]
1. L-Aspartate => 4-Phospho-L-aspartate. Reaction R00480. No gene is listed for this step.
2. 4-Phospho-L-aspartate => L-Aspartate 4-semialdehyde. L-Aspartate 4-semialdehyde + Orthophosphate + NADP+ <=> 4-Phospho-L-aspartate + NADPH + H+ (R02291, EC 1.2.1.11). Catalysed by aspartate-semialdehyde dehydrogenase: asd (APJL_0005).
3. L-Aspartate 4-semialdehyde <=> L-Homoserine. Reaction R01773 or R01775. No gene is listed for this step.
4. L-Homoserine => O-Phospho-L-homoserine. ATP + L-Homoserine <=> ADP + O-Phospho-L-homoserine (R01771, EC 2.7.1.39). Catalysed by homoserine kinase: thrB (APJL_0255).
5. O-Phospho-L-homoserine => L-Threonine. O-Phospho-L-homoserine + H2O <=> L-Threonine + Orthophosphate (R01466, EC 4.2.3.1). Catalysed by threonine synthase: APJL_0278, thrC (APJL_1524).

[Further reactions]
- L-Aspartate 4-semialdehyde => L-2,4-Diaminobutanoate. L-Glutamate + L-Aspartate 4-semialdehyde <=> 2-Oxoglutarate + L-2,4-Diaminobutanoate (R06977, EC 2.6.1.76). Catalysed by diaminobutyrate-2-oxoglutarate transaminase: argD1 (APJL_2023).
- Glycine <=> L-Serine. 5,10-Methylenetetrahydrofolate + Glycine + H2O <=> Tetrahydrofolate + L-Serine (R00945, EC 2.1.2.1). Catalysed by glycine hydroxymethyltransferase: glyA (APJL_0212).
- L-Serine => Pyruvate. L-Serine <=> Pyruvate + Ammonia (R00220, EC 4.3.1.17, 4.3.1.19). Catalysed by L-serine dehydratase: sdaA (APJL_0868); threonine dehydratase: ilvA (APJL_1477).
- Dihydrolipoylprotein => Lipoylprotein. Dihydrolipoylprotein + NAD+ <=> Lipoylprotein + NADH + H+ (R03815, EC 1.8.1.4). Catalysed by dihydrolipoyl dehydrogenase: lpdA (APJL_0774).
- L-2,4-Diaminobutanoate => 1,3-Diaminopropane. L-2,4-Diaminobutanoate <=> 1,3-Diaminopropane + CO2 (R07650, EC 4.1.1.86). Catalysed by L-2,4-diaminobutyrate decarboxylase: ddc (APJL_2024).
- L-Allothreonine => L-2-Amino-3-oxobutanoic acid. L-Allothreonine + NADP+ <=> L-2-Amino-3-oxobutanoic acid + NADPH + H+ (R10851, EC 1.1.1.381). Catalysed by 3-hydroxy acid dehydrogenase / malonic semialdehyde reductase: APJL_0495.
- L-Threonine => 2-Oxobutanoate. L-Threonine <=> 2-Oxobutanoate + Ammonia (R00996, EC 4.3.1.19). Catalysed by threonine dehydratase: ilvA.
- L-Serine <=> D-Serine (R00589, EC 5.1.1.10). Catalysed by amino-acid racemase: racX (APJL_1321).
- L-Serine => Phosphatidylserine. CDP-diacylglycerol + L-Serine <=> CMP + Phosphatidylserine (R01800, EC 2.7.8.8). Catalysed by CDP-diacylglycerol---serine O-phosphatidyltransferase: pssA (APJL_0044).
- L-Serine => L-Tryptophan. L-Serine + Indoleglycerol phosphate <=> L-Tryptophan + D-Glyceraldehyde 3-phosphate + H2O (R02722, EC 4.2.1.20). Catalysed by tryptophan synthase alpha chain: trpA (APJL_0497); tryptophan synthase beta chain: trpB (APJL_0496).
- D-Glycerate <=> Hydroxypyruvate. D-Glycerate + NAD+ <=> Hydroxypyruvate + NADH + H+ (R01388, EC 1.1.1.29). Catalysed by glycerate dehydrogenase: APJL_2090.
- D-Glycerate => 2-Phospho-D-glycerate. D-Glycerate + ATP <=> 2-Phospho-D-glycerate + ADP (R08572, EC 2.7.1.165). Catalysed by glycerate 2-kinase: grk (APJL_0143).
- 2-Phospho-D-glycerate <=> 3-Phospho-D-glycerate (R01518, EC 5.4.2.11). Catalysed by 2,3-bisphosphoglycerate-dependent phosphoglycerate mutase: gpmA (APJL_0840).

[Modules complete in this genome]
- Serine biosynthesis, glycerate-3P => serine (M00020)
